Pathway: Metabolic pathways - Pseudomonas juntendi (part 8 of 9)
KEGG pathway pju01100
Organism: Pseudomonas juntendi (Prokaryotes > Bacteria > other Gammaproteobacteria > Pseudomonas)
Projected from a reference pathway through KEGG orthologs, so not all of it need apply to this organism.

[Further reactions]
  UDP-N-acetylmuramoyl-L-alanyl-gamma-D-glutamyl-meso-2,6-diaminopimelate <=> UDP-N-acetylmuramoyl-L-alanyl-D-glutamyl-6-carboxy-L-lysyl-D-alanyl-D-alanine. ATP + UDP-N-acetylmuramoyl-L-alanyl-gamma-D-glutamyl-meso-2,6-diaminopimelate + D-Alanyl-D-alanine <=> ADP + Orthophosphate + UDP-N-acetylmuramoyl-L-alanyl-D-glutamyl-6-carboxy-L-lysyl-D-alanyl-D-alanine (R04617, EC 6.3.2.10). Catalysed by UDP-N-acetylmuramoyl-tripeptide--D-alanyl-D-alanine ligase: L1P09_20630.
  UDP-N-acetylmuramoyl-L-alanyl-D-glutamyl-6-carboxy-L-lysyl-D-alanyl-D-alanine <=> Undecaprenyl-diphospho-N-acetylmuramoyl-L-alanyl-D-glutamyl-meso-2,6-diaminopimeloyl-D-alanyl-D-alanine. UDP-N-acetylmuramoyl-L-alanyl-D-glutamyl-6-carboxy-L-lysyl-D-alanyl-D-alanine + di-trans,poly-cis-Undecaprenyl phosphate <=> UMP + Undecaprenyl-diphospho-N-acetylmuramoyl-L-alanyl-D-glutamyl-meso-2,6-diaminopimeloyl-D-alanyl-D-alanine (R05630, EC 2.7.8.13). Catalysed by phospho-N-acetylmuramoyl-pentapeptide-transferase: mraY (L1P09_20625).
  Undecaprenyl-diphospho-N-acetylmuramoyl-L-alanyl-D-glutamyl-meso-2,6-diaminopimeloyl-D-alanyl-D-alanine <=> Undecaprenyl-diphospho-N-acetylmuramoyl-(N-acetylglucosamine)-L-alanyl-D-glutamyl-meso-2,6-diaminopimeloyl-D-alanyl-D-alanine. Undecaprenyl-diphospho-N-acetylmuramoyl-L-alanyl-D-glutamyl-meso-2,6-diaminopimeloyl-D-alanyl-D-alanine + UDP-N-acetyl-alpha-D-glucosamine <=> Undecaprenyl-diphospho-N-acetylmuramoyl-(N-acetylglucosamine)-L-alanyl-D-glutamyl-meso-2,6-diaminopimeloyl-D-alanyl-D-alanine + UDP (R05032, EC 2.4.1.227). Catalysed by UDP-N-acetylglucosamine--N-acetylmuramyl-(pentapeptide) pyrophosphoryl-undecaprenol N-acetylglucosamine transferase: murG (L1P09_20610).
  UDP-glucose <=> D-Glucose 1-phosphate. UDP-glucose + H2O <=> UMP + D-Glucose 1-phosphate (R00287, EC 3.6.1.9). Catalysed by nucleoside triphosphate diphosphatase: mazG.
  Cellobiose <=> D-Glucose. Cellobiose + H2O <=> 2 D-Glucose (R00306, EC 3.2.1.21). Catalysed by beta-glucosidase: bglX.
  Cellodextrin <=> Cellobiose. Cellodextrin + (n-2) H2O <=> (n-2) D-Glucose + Cellobiose (R02887, EC 3.2.1.21). Catalysed by beta-glucosidase: bglX.
  beta-D-Glucoside <=> D-Glucose. beta-D-Glucoside + H2O <=> D-Glucose + ROH (R03527, EC 3.2.1.21). Catalysed by beta-glucosidase: bglX.
  D-Glucuronolactone <=> D-Glucarate. D-Glucuronolactone + NAD+ + 2 H2O <=> D-Glucarate + NADH + H+ (R02957, EC 1.2.1.3). Catalysed by aldehyde dehydrogenase (NAD+): L1P09_15230.
  5-Dehydro-4-deoxy-D-glucarate <=> 2,5-Dioxopentanoate. 5-Dehydro-4-deoxy-D-glucarate <=> 2,5-Dioxopentanoate + H2O + CO2 (R02279, EC 4.2.1.41). Catalysed by 5-dehydro-4-deoxyglucarate dehydratase: kdgD (L1P09_10445).
  L-Arabinonate <=> 2-Dehydro-3-deoxy-L-arabinonate. L-Arabinonate <=> 2-Dehydro-3-deoxy-L-arabinonate + H2O (R02522, EC 4.2.1.25). Catalysed by L-arabonate dehydrase: L1P09_10155.
  O-Succinyl-L-homoserine <=> L-Homocysteine. O-Succinyl-L-homoserine + Hydrogen sulfide <=> L-Homocysteine + Succinate (R01288, EC 2.5.1.-). Catalysed by O-succinylhomoserine sulfhydrylase: L1P09_07030, L1P09_08895.
  cis-1,2-Dihydroxy-4-methylcyclohexa-3,5-diene-1-carboxylate <=> 4-Methylcatechol. cis-1,2-Dihydroxy-4-methylcyclohexa-3,5-diene-1-carboxylate + NADP+ <=> 4-Methylcatechol + CO2 + NADPH + H+ (R05293, EC 1.3.1.67). Catalysed by dihydroxycyclohexadiene carboxylate dehydrogenase: L1P09_13265.
  Indole-3-acetaldehyde <=> Indole-3-acetate. Indole-3-acetaldehyde + NAD+ + H2O <=> Indole-3-acetate + NADH + H+ (R02678, EC 1.2.1.3). Catalysed by aldehyde dehydrogenase (NAD+): L1P09_15230.
  (Indol-3-yl)acetamide <=> Indole-3-acetate. (Indol-3-yl)acetamide + H2O <=> Indole-3-acetate + Ammonia (R03096, EC 3.5.1.4). Catalysed by amidase: L1P09_13515, L1P09_14140.
  3-Indoleacetonitrile <=> Indole-3-acetate. 3-Indoleacetonitrile + 2 H2O <=> Indole-3-acetate + Ammonia (R03093, EC 3.5.5.1). Catalysed by nitrilase: L1P09_15210.
  4-Hydroxybenzoyl-CoA <=> 4-Hydroxybenzoate. 4-Hydroxybenzoyl-CoA + H2O <=> 4-Hydroxybenzoate + CoA (R01301, EC 3.1.2.23). Catalysed by 4-hydroxybenzoyl-CoA thioesterase: ybgC (L1P09_19000).
  3-Oxoadipyl-CoA <=> 3-Oxoadipate. Succinyl-CoA + 3-Oxoadipate <=> Succinate + 3-Oxoadipyl-CoA (R02990, EC 2.8.3.6). Catalysed by 3-oxoadipate CoA-transferase, alpha subunit: L1P09_16090; 3-oxoadipate CoA-transferase, beta subunit: L1P09_16095.
  3-Hydroxyanthranilate <=> Cinnavalininate. 2 3-Hydroxyanthranilate + 4 Oxygen <=> Cinnavalininate + 2 Superoxide + 2 Hydrogen peroxide + 2 H+ (R02670, EC 1.11.1.21, 1.11.1.6). Catalysed by catalase: katE (L1P09_00360), L1P09_02325, L1P09_11730; catalase-peroxidase: katG.
  Nicotinate D-ribonucleotide <=> Nicotinate. Nicotinate D-ribonucleotide + Diphosphate + ADP + Orthophosphate <=> Nicotinate + 5-Phospho-alpha-D-ribose 1-diphosphate + ATP + H2O + H+ (R01724, EC 6.3.4.21). Catalysed by nicotinate phosphoribosyltransferase: pncB (L1P09_10605), pncB (L1P09_22500).
  Nicotinate <=> Nicotinamide. Nicotinamide + H2O <=> Nicotinate + Ammonia (R01268, EC 3.5.1.19). Catalysed by nicotinamidase/pyrazinamidase: L1P09_10610.
  Nicotinate D-ribonucleotide <=> Deamino-NAD+. Deamino-NAD+ + H2O <=> AMP + Nicotinate D-ribonucleotide (R03004, EC 3.6.1.22, 3.6.1.9). Catalysed by NAD+ diphosphatase: nudC (L1P09_16280); nucleoside triphosphate diphosphatase: mazG.
  Nicotinate D-ribonucleotide <=> Nicotinate D-ribonucleoside. Nicotinate D-ribonucleotide + H2O <=> Nicotinate D-ribonucleoside + Orthophosphate (R03346, EC 3.1.3.5). Catalysed by 5'/3'-nucleotidase: surE.
  NAD+ <=> NADP+. ATP + NAD+ <=> ADP + NADP+ (R00104, EC 2.7.1.23). Catalysed by NAD+ kinase: L1P09_07160.
  NAD+ <=> NADP+. NADPH + NAD+ <=> NADP+ + NADH (R00112, EC 1.6.1.1). Catalysed by NAD(P) transhydrogenase: sthA (L1P09_07950).
  NAD+ <=> Nicotinamide. NAD+ + Histone N6-acetyl-L-lysine + H2O <=> Nicotinamide + Histone-L-lysine + O-Acetyl-ADP-ribose + H+ (R10633, EC 2.3.1.286). Catalysed by NAD-dependent protein deacetylase/lipoamidase: L1P09_12745.
  NAD+ <=> Nicotinamide. NAD+ + Protein N6-acetyl-L-lysine + H2O <=> Nicotinamide + Protein lysine + O-Acetyl-ADP-ribose + H+ (R10634, EC 2.3.1.286). Catalysed by NAD-dependent protein deacetylase/lipoamidase: L1P09_12745.
  NAD+ <=> NADP+. NADPH + NAD+ + H+ <=> NADP+ + NADH + H+ (R13176, EC 7.1.1.1). Catalysed by proton-translocating NAD(P)+ transhydrogenase subunit alpha: L1P09_00570, L1P09_00575; proton-translocating NAD(P)+ transhydrogenase subunit beta: L1P09_00565.
  dGDP <=> dGTP. dGTP + Pyruvate <=> dGDP + Phosphoenolpyruvate (R01858, EC 2.7.1.40). Catalysed by pyruvate kinase: pyk.
  dGDP <=> dGMP. ATP + dGMP <=> ADP + dGDP (R02090, EC 2.7.4.8). Catalysed by guanylate kinase: gmk.
  dCDP <=> dCMP. ATP + dCMP <=> ADP + dCDP (R01665, EC 2.7.4.25). Catalysed by CMP/dCMP kinase: cmk.
  4-Methyl-2-oxopentanoate <=> L-Leucine. L-Leucine + H2O + NAD+ <=> 4-Methyl-2-oxopentanoate + Ammonia + NADH + H+ (R01088, EC 1.4.1.9). Catalysed by leucine dehydrogenase: L1P09_21125.
  Links Enzyme N6-(lipoyl)lysine + 4-Methyl-2-oxopentanoate and [Dihydrolipoyllysine-residue (2-methylpropanoyl)transferase] S-(3-methylbutanoyl)dihydrolipoyllysine. 4-Methyl-2-oxopentanoate + Enzyme N6-(lipoyl)lysine <=> [Dihydrolipoyllysine-residue (2-methylpropanoyl)transferase] S-(3-methylbutanoyl)dihydrolipoyllysine + CO2 (R01702, EC 1.2.4.4). Catalysed by 2-oxoisovalerate dehydrogenase E1 component subunit alpha: L1P09_17545; 2-oxoisovalerate dehydrogenase E1 component subunit beta: L1P09_17550.
  GDP-mannose <=> GDP-D-mannuronate. GDP-mannose + H2O + 2 NAD+ <=> GDP-D-mannuronate + 2 NADH + 2 H+ (R00880, EC 1.1.1.132). Catalysed by GDP-mannose 6-dehydrogenase: L1P09_20850.
  GDP-D-mannuronate <=> (beta-D-Mannuronate)n. GDP-D-mannuronate + (beta-D-Mannuronate)n <=> (beta-D-Mannuronate)n + GDP (R08692, EC 2.4.1.33). Catalysed by mannuronan synthase: L1P09_20855; mannuronan synthase: L1P09_20860.
  (beta-D-Mannuronate)n <=> (Alginate)n (R08693, EC 5.1.3.37). Catalysed by mannuronan 5-epimerase: algG (L1P09_20875).
  (Alginate)n <=> Oligouronide with 4-deoxy-alpha-L-erythro-hex-4-enopyranuronosyl group (R03706, EC 4.2.2.3). Catalysed by poly(beta-D-mannuronate) lyase: L1P09_20885.
  L-Alanine <=> D-Alanine (R00401, EC 5.1.1.1). Catalysed by alanine racemase: alr (L1P09_24585).
  Formate <=> CO2. Formate + NAD+ <=> H+ + CO2 + NADH (R00519, EC 1.17.1.9). Catalysed by formate dehydrogenase major subunit: fdnG (L1P09_02350), fdhF (L1P09_09255); formate dehydrogenase iron-sulfur subunit: fdxH (L1P09_02355), L1P09_09250; formate dehydrogenase subunit delta: L1P09_09260; formate dehydrogenase subunit gamma: L1P09_02360, L1P09_09245.
  L-Citrulline <=> L-Arginine. L-Arginine + H2O <=> L-Citrulline + Ammonia (R00552, EC 3.5.3.6). Catalysed by arginine deiminase: arcA (L1P09_04605).
  4-Guanidinobutanamide <=> 4-Guanidinobutanoate. 4-Guanidinobutanamide + H2O <=> 4-Guanidinobutanoate + Ammonia (R03180, EC 3.5.1.4). Catalysed by amidase: L1P09_13515, L1P09_14140.
  4-Guanidinobutanoate <=> 4-Aminobutanoate. 4-Guanidinobutanoate + H2O <=> 4-Aminobutanoate + Urea (R01990, EC 3.5.3.7). Catalysed by guanidinobutyrase: speB (L1P09_17880).
  4-Guanidinobutanal <=> 4-Guanidinobutanoate. 4-Guanidinobutanal + NAD+ + H2O <=> 4-Guanidinobutanoate + NADH + H+ (R03177, EC 1.2.1.54). Catalysed by 4-guanidinobutyraldehyde dehydrogenase / NAD-dependent aldehyde dehydrogenase: L1P09_24630.
  Indole <=> L-Tryptophan. L-Serine + Indole <=> L-Tryptophan + H2O (R00674, EC 4.2.1.20). Catalysed by tryptophan synthase alpha chain: trpA; tryptophan synthase beta chain: trpB.
  3-Dehydroshikimate <=> Shikimate. Shikimate + PQQ <=> 3-Dehydroshikimate + PQQH2 (R02415, EC 1.1.5.8). Catalysed by quinate dehydrogenase (quinone): L1P09_14445.
  3-Dehydroshikimate <=> Shikimate. Shikimate + NAD+ <=> 3-Dehydroshikimate + NADH + H+ (R06847, EC 1.1.1.24). Catalysed by quinate/shikimate dehydrogenase (NAD+): L1P09_15005.
  Pyridoxal phosphate <=> Pyridoxamine phosphate. Pyridoxamine phosphate + H2O + Oxygen <=> Pyridoxal phosphate + Ammonia + Hydrogen peroxide (R00277, EC 1.4.3.5). Catalysed by pyridoxamine 5'-phosphate oxidase: pdxH.
  Pyridoxamine phosphate <=> Pyridoxamine. ATP + Pyridoxamine <=> ADP + Pyridoxamine phosphate (R02493, EC 2.7.1.35). Catalysed by pyridoxine kinase: pdxY.
  D-Glucono-1,5-lactone <=> D-Glucose. D-Glucose + Ubiquinone <=> D-Glucono-1,5-lactone + Ubiquinol (R06620, EC 1.1.5.2). Catalysed by quinoprotein glucose dehydrogenase: L1P09_19240, L1P09_19870.
  D-Gluconic acid <=> 6-Phospho-D-gluconate. ATP + D-Gluconic acid <=> ADP + 6-Phospho-D-gluconate (R01737, EC 2.7.1.12). Catalysed by gluconokinase: L1P09_12100.
  O-Phospho-L-serine <=> L-Cysteine. O-Phospho-L-serine + Hydrogen sulfide <=> L-Cysteine + Orthophosphate (R07274, EC 2.5.1.47). Catalysed by cysteine synthase: cysK.
  Thiamine <=> 5-(2-Hydroxyethyl)-4-methylthiazole + 4-Amino-5-hydroxymethyl-2-methylpyrimidine. Thiamine + H2O <=> 4-Amino-5-hydroxymethyl-2-methylpyrimidine + 5-(2-Hydroxyethyl)-4-methylthiazole + H+ (R02133, EC 3.5.99.2). Catalysed by thiaminase (transcriptional activator TenA): tenA (L1P09_13220), L1P09_13225.
  4-Amino-5-aminomethyl-2-methylpyrimidine <=> 4-Amino-5-hydroxymethyl-2-methylpyrimidine. 4-Amino-5-aminomethyl-2-methylpyrimidine + H2O <=> 4-Amino-5-hydroxymethyl-2-methylpyrimidine + Ammonia (R09993, EC 3.5.99.2). Catalysed by thiaminase (transcriptional activator TenA): tenA, L1P09_13225.
  Tryptamine <=> Indole-3-acetaldehyde. Tryptamine + H2O + Oxygen <=> Indole-3-acetaldehyde + Ammonia + Hydrogen peroxide (R02173, EC 1.4.3.4). Catalysed by monoamine oxidase: L1P09_12935, L1P09_23080.
  Thymine <=> Thymidine. Thymidine + Orthophosphate <=> Thymine + 2-Deoxy-D-ribose 1-phosphate (R01570, EC 2.4.2.2). Catalysed by purine/pyrimidine-nucleoside phosphorylase: L1P09_16825.
  dTTP <=> dTMP. dTTP + H2O <=> dTMP + Diphosphate (R11323, EC 3.6.1.9, 3.6.1.-). Catalysed by nucleoside triphosphate diphosphatase: mazG; nucleoside triphosphate pyrophosphatase: L1P09_04325.
  dTMP <=> Thymine. dTMP + H2O <=> Thymine + 2-Deoxy-D-ribose 1-phosphate (R12956, EC 3.2.2.10). Catalysed by pyrimidine/purine-5'-nucleotide nucleosidase: ppnN.
  Thymidine <=> dTMP. dTMP + H2O <=> Thymidine + Orthophosphate (R01569, EC 3.1.3.5). Catalysed by 5'/3'-nucleotidase: surE.
  7,8-Diaminononanoate <=> 8-Amino-7-(carboxyamino)nonanoate. 7,8-Diaminononanoate + CO2 <=> 8-Amino-7-(carboxyamino)nonanoate (R12933, EC 6.3.3.3). Catalysed by dethiobiotin synthetase: bioD.
  3-Hydroxypimeloyl-CoA <=> 3-Oxopimeloyl-CoA. 3-Hydroxypimeloyl-CoA + NAD+ <=> 3-Oxopimeloyl-CoA + NADH + H+ (R05305, EC 1.1.1.35). Catalysed by 3-hydroxyacyl-CoA dehydrogenase / enoyl-CoA hydratase / 3-hydroxybutyryl-CoA epimerase / enoyl-CoA isomerase: fadB.
  3-Oxopimeloyl-CoA <=> Glutaryl-CoA. 3-Oxopimeloyl-CoA + CoA <=> Glutaryl-CoA + Acetyl-CoA (R05586, EC 2.3.1.16). Catalysed by acetyl-CoA acyltransferase: fadA.
  Biotin <=> Biotinyl-5'-AMP. ATP + Biotin <=> Diphosphate + Biotinyl-5'-AMP (R01074, EC 6.3.4.15). Catalysed by BirA family transcriptional regulator, biotin operon repressor / biotin---[acetyl-CoA-carboxylase] ligase: birA (L1P09_02080).
  Biotinyl-5'-AMP <=> Holo-[carboxylase]. Biotinyl-5'-AMP + Apo-[carboxylase] <=> AMP + Holo-[carboxylase] (R05145, EC 6.3.4.15). Catalysed by BirA family transcriptional regulator, biotin operon repressor / biotin---[acetyl-CoA-carboxylase] ligase: birA.
  (S)-Allantoin <=> (R)(-)-Allantoin (R03925, EC 5.1.99.3). Catalysed by allantoin racemase: L1P09_17130.
  (S)-Ureidoglycine <=> (S)-Ureidoglycolate. (S)-Ureidoglycine + H2O <=> (S)-Ureidoglycolate + Ammonia (R05554, EC 3.5.3.26). Catalysed by (S)-ureidoglycine aminohydrolase: L1P09_13800.
  (S)-Ureidoglycolate <=> Urea. (S)-Ureidoglycolate <=> Glyoxylate + Urea (R00776, EC 4.3.2.3). Catalysed by ureidoglycolate lyase: L1P09_17025.
  Urea <=> Urea-1-carboxylate. ATP + Urea + HCO3- <=> ADP + Orthophosphate + Urea-1-carboxylate (R00774, EC 6.3.4.6). Catalysed by urea/guanidine carboxylase: L1P09_11870.
  Urea <=> HCO3-. Urea + 2 H2O <=> HCO3- + 2 Ammonia (R13420, EC 3.5.1.5). Catalysed by urease subunit alpha: ureC (L1P09_11560); urease subunit beta: L1P09_11555; urease subunit gamma: L1P09_11550.
  HCO3- <=> CO2. HCO3- + H+ <=> CO2 + H2O (R10092, EC 4.2.1.1). Catalysed by carbonic anhydrase: L1P09_00280.
  alpha-Maltose 1-phosphate <=> Amylose. alpha-Maltose 1-phosphate + Amylose(n) <=> Orthophosphate + Amylose(n+2) (R09994, EC 2.4.99.16). Catalysed by starch synthase (maltosyl-transferring): L1P09_08970.
  Starch <=> Dextrin. Starch <=> Dextrin + Maltose (R02112, EC 3.2.1.1). Catalysed by maltose alpha-D-glucosyltransferase / alpha-amylase: treS (L1P09_08975).
  Maltodextrin <=> Maltose. Maltodextrin + H2O <=> Maltose (R11262, EC 3.2.1.1). Catalysed by maltose alpha-D-glucosyltransferase / alpha-amylase: treS.
  Maltose <=> alpha,alpha-Trehalose (R01557, EC 5.4.99.16). Catalysed by maltose alpha-D-glucosyltransferase / alpha-amylase: treS.
  Maltose <=> D-Glucose. Amylose + n D-Glucose <=> n Maltose (R05196, EC 2.4.1.25). Catalysed by 4-alpha-glucanotransferase: malQ.
  Tetrahydrobiopterin <=> 4a-Hydroxytetrahydrobiopterin. L-Phenylalanine + Tetrahydrobiopterin + Oxygen <=> L-Tyrosine + 4a-Hydroxytetrahydrobiopterin (R07211, EC 1.14.16.1). Catalysed by phenylalanine-4-hydroxylase: phhA.
  4a-Hydroxytetrahydrobiopterin <=> Dihydrobiopterin. 4a-Hydroxytetrahydrobiopterin <=> Dihydrobiopterin + H2O (R04734, EC 4.2.1.96). Catalysed by 4a-hydroxytetrahydrobiopterin dehydratase: L1P09_17725.
  Tetrahydrobiopterin <=> 7,8-Dihydrobiopterin. Tetrahydrobiopterin + NADP+ <=> 7,8-Dihydrobiopterin + NADPH + H+ (R11765, EC 1.5.1.3). Catalysed by dihydrofolate reductase: L1P09_23875.
  O-Acetyl-L-serine <=> S-Sulfo-L-cysteine. O-Acetyl-L-serine + Thiosulfate <=> S-Sulfo-L-cysteine + Acetate (R03132, EC 2.5.1.144). Catalysed by S-sulfo-L-cysteine synthase (O-acetyl-L-serine-dependent): cysM (L1P09_05540).
  Naringenin <=> Naringenin 7-O-beta-D-glucoside. Naringenin 7-O-beta-D-glucoside + H2O <=> Naringenin + beta-D-Glucose (R13081, EC 3.2.1.21). Catalysed by beta-glucosidase: bglX.
  Tyramine <=> 4-Hydroxyphenylacetaldehyde. Tyramine + H2O + Oxygen <=> 4-Hydroxyphenylacetaldehyde + Ammonia + Hydrogen peroxide (R02382, EC 1.4.3.4). Catalysed by monoamine oxidase: L1P09_12935, L1P09_23080.
  (S)-4-Hydroxymandelonitrile <=> Dhurrin. Dhurrin + H2O <=> (S)-4-Hydroxymandelonitrile + beta-D-Glucose (R10035, EC 3.2.1.21). Catalysed by beta-glucosidase: bglX.
  Galactosylceramide <=> Sulfatide. Sulfatide + H2O <=> Galactosylceramide + Sulfate (R04856, EC 3.1.6.1). Catalysed by arylsulfatase: L1P09_10235.
  Reduced FMN <=> FMN. Reduced FMN + NADP+ <=> FMN + NADPH + H+ (R05706, EC 1.5.1.38). Catalysed by FMN reductase: ssuE.
  Reduced FMN <=> Dimethylbenzimidazole. Reduced FMN + Oxygen <=> Dimethylbenzimidazole + D-Erythrose 4-phosphate + H2O (R09083, EC 1.13.11.79). Catalysed by 5,6-dimethylbenzimidazole synthase: bluB (L1P09_05635).
  Reduced FMN <=> Prenylated FMNH2. Dimethylallyl phosphate + Reduced FMN <=> Prenylated FMNH2 + Orthophosphate (R11225, EC 2.5.1.129). Catalysed by flavin prenyltransferase: ubiX.
  Formaldehyde <=> Formate. Formaldehyde + NAD+ + H2O <=> Formate + NADH + H+ (R00604, EC 1.2.1.46). Catalysed by glutathione-independent formaldehyde dehydrogenase: fdhA (L1P09_01500).
  S-(Hydroxymethyl)glutathione <=> S-Formylglutathione. S-(Hydroxymethyl)glutathione + NAD+ <=> S-Formylglutathione + NADH + H+ (R06983, EC 1.1.1.284). Catalysed by S-(hydroxymethyl)glutathione dehydrogenase / alcohol dehydrogenase: L1P09_05360.
  S-Formylglutathione <=> Formate. S-Formylglutathione + H2O <=> Formate + Glutathione (R00527, EC 3.1.2.12). Catalysed by S-formylglutathione hydrolase: fghA (L1P09_05365).
  D-Galacturonate <=> D-Galactaro-1,5-lactone. D-Galacturonate + NAD+ <=> D-Galactaro-1,5-lactone + NADH + H+ (R10841, EC 1.1.1.203). Catalysed by uronate dehydrogenase: L1P09_19250.
  Molybdoenzyme molybdenum cofactor <=> Guanylyl molybdenum cofactor. Molybdoenzyme molybdenum cofactor + GTP <=> Guanylyl molybdenum cofactor + Diphosphate (R11581, EC 2.7.7.77). Catalysed by molybdenum cofactor guanylyltransferase: mobA (L1P09_13960).
  Molybdoenzyme molybdenum cofactor <=> Cytidylyl molybdenum cofactor. Molybdoenzyme molybdenum cofactor + CTP <=> Cytidylyl molybdenum cofactor + Diphosphate (R11582, EC 2.7.7.76). Catalysed by molybdenum cofactor cytidylyltransferase: L1P09_16750.
  Dopamine <=> 3,4-Dihydroxyphenylacetaldehyde. Dopamine + H2O + Oxygen <=> 3,4-Dihydroxyphenylacetaldehyde + Ammonia + Hydrogen peroxide (R04300, EC 1.4.3.4). Catalysed by monoamine oxidase: L1P09_12935, L1P09_23080.
  3-Methoxytyramine <=> 3-Methoxy-4-hydroxyphenylacetaldehyde. 3-Methoxytyramine + H2O + Oxygen <=> 3-Methoxy-4-hydroxyphenylacetaldehyde + Hydrogen peroxide + Ammonia (R04890, EC 1.4.3.4). Catalysed by monoamine oxidase: L1P09_12935, L1P09_23080.
  5-Oxoproline <=> L-Glutamate. ATP + 5-Oxoproline + 2 H2O <=> ADP + Orthophosphate + L-Glutamate (R00251, EC 3.5.2.9). Catalysed by 5-oxoprolinase (ATP-hydrolysing) subunit A: L1P09_11865, L1P09_18135; 5-oxoprolinase (ATP-hydrolysing) subunit B: pxpB (L1P09_18130); 5-oxoprolinase (ATP-hydrolysing) subunit C: L1P09_18125.
  Propanoate <=> Propanoyl-CoA. ATP + Propanoate + CoA <=> AMP + Diphosphate + Propanoyl-CoA (R00925, EC 6.2.1.1, 6.2.1.17). Catalysed by acetyl-CoA synthetase: L1P09_09370, acs; propionyl-CoA synthetase: L1P09_09830.
  myo-Inositol 4-phosphate <=> myo-Inositol. myo-Inositol 4-phosphate + H2O <=> myo-Inositol + Orthophosphate (R01186, EC 3.1.3.25). Catalysed by myo-inositol-1(or 4)-monophosphatase: suhB.
  Agmatine <=> N-Carbamoylputrescine. Agmatine + H2O <=> N-Carbamoylputrescine + Ammonia (R01416, EC 3.5.3.12). Catalysed by agmatine deiminase: aguA (L1P09_01125), aguA (L1P09_16260).
  4-Aminobutyraldehyde <=> 4-Aminobutanoate. 4-Aminobutyraldehyde + NADP+ + H2O <=> 4-Aminobutanoate + NADPH + H+ (R01986, EC 1.2.1.3). Catalysed by aldehyde dehydrogenase (NAD+): L1P09_15230.
  4-Aminobutyraldehyde <=> 4-Aminobutanoate. 4-Aminobutyraldehyde + NAD+ + H2O <=> 4-Aminobutanoate + NADH + H+ (R02549, EC 1.2.1.19, 1.2.1.3, 1.2.1.-). Catalysed by aldehyde dehydrogenase (NAD+): L1P09_15230; aminobutyraldehyde dehydrogenase: L1P09_04955; 4-guanidinobutyraldehyde dehydrogenase / NAD-dependent aldehyde dehydrogenase: L1P09_24630.
  Putrescine <=> 4-Aminobutyraldehyde. Putrescine + Pyruvate <=> 4-Aminobutyraldehyde + L-Alanine (R08714, EC 2.6.1.113). Catalysed by putrescine---pyruvate transaminase: L1P09_08095, L1P09_10360, L1P09_24095.
  Carboxyspermidine <=> Spermidine. Carboxyspermidine <=> Spermidine + CO2 (R09081, EC 4.1.1.96). Catalysed by carboxynorspermidine decarboxylase: L1P09_14155.
  L-Noradrenaline <=> 3,4-Dihydroxymandelaldehyde. L-Noradrenaline + H2O + Oxygen <=> 3,4-Dihydroxymandelaldehyde + Ammonia + Hydrogen peroxide (R02532, EC 1.4.3.4). Catalysed by monoamine oxidase: L1P09_12935, L1P09_23080.
  3,4-Dihydroxymandelaldehyde <=> L-Adrenaline. L-Adrenaline + H2O + Oxygen <=> 3,4-Dihydroxymandelaldehyde + Methylamine + Hydrogen peroxide (R02919, EC 1.4.3.4). Catalysed by monoamine oxidase: L1P09_12935, L1P09_23080.
  L-Metanephrine <=> 3-Methoxy-4-hydroxyphenylglycolaldehyde. L-Metanephrine + H2O + Oxygen <=> 3-Methoxy-4-hydroxyphenylglycolaldehyde + Hydrogen peroxide + Methylamine (R04894, EC 1.4.3.4). Catalysed by monoamine oxidase: L1P09_12935, L1P09_23080.
  3,4-Dihydroxymandelaldehyde <=> 3,4-Dihydroxyphenylethyleneglycol. 3,4-Dihydroxyphenylethyleneglycol + NAD+ <=> 3,4-Dihydroxymandelaldehyde + NADH + H+ (R04880, EC 1.1.1.1). Catalysed by alcohol dehydrogenase: L1P09_12285; S-(hydroxymethyl)glutathione dehydrogenase / alcohol dehydrogenase: L1P09_05360; alcohol dehydrogenase, propanol-preferring: L1P09_12285, adhP.
  L-Normetanephrine <=> 3-Methoxy-4-hydroxyphenylglycolaldehyde. L-Normetanephrine + H2O + Oxygen <=> 3-Methoxy-4-hydroxyphenylglycolaldehyde + Ammonia + Hydrogen peroxide (R04893, EC 1.4.3.4). Catalysed by monoamine oxidase: L1P09_12935, L1P09_23080.
  Creatine <=> Sarcosine. Creatine + H2O <=> Sarcosine + Urea (R01566, EC 3.5.3.3). Catalysed by creatinase: L1P09_10550.
  Creatinine <=> N-Methylhydantoin. Creatinine + H2O <=> N-Methylhydantoin + Ammonia (R02922, EC 3.5.4.21). Catalysed by cytosine/creatinine deaminase: codA.
  L-Glutamate 5-semialdehyde <=> L-Glutamate. L-Glutamate 5-semialdehyde + NAD+ + H2O <=> L-Glutamate + NADH + H+ (R00245, EC 1.2.1.88). Catalysed by RHH-type transcriptional regulator, proline utilization regulon repressor / proline dehydrogenase / delta 1-pyrroline-5-carboxylate dehydrogenase: putA.
  3'-Phosphoadenylyl sulfate <=> Adenylyl sulfate. 3'-Phosphoadenylyl sulfate + H2O <=> Adenylyl sulfate + Orthophosphate (R00508, EC 3.1.3.7). Catalysed by 3'(2'), 5'-bisphosphate nucleotidase: cysQ (L1P09_01100).
  sn-Glycerol 3-phosphate <=> Glycerone phosphate. sn-Glycerol 3-phosphate + NAD+ <=> Glycerone phosphate + NADH + H+ (R00842, EC 1.1.1.94). Catalysed by glycerol-3-phosphate dehydrogenase (NAD(P)+): L1P09_16440.
  sn-Glycerol 3-phosphate <=> Glycerone phosphate. sn-Glycerol 3-phosphate + NADP+ <=> Glycerone phosphate + NADPH + H+ (R00844, EC 1.1.1.94). Catalysed by glycerol-3-phosphate dehydrogenase (NAD(P)+): L1P09_16440.
  sn-Glycerol 3-phosphate <=> Glycerol. ATP + Glycerol <=> ADP + sn-Glycerol 3-phosphate (R00847, EC 2.7.1.30). Catalysed by glycerol kinase: glpK (L1P09_19750).
  sn-Glycerol 3-phosphate <=> Glycerone phosphate. sn-Glycerol 3-phosphate + FAD <=> Glycerone phosphate + FADH2 (R00848, EC 1.1.5.3). Catalysed by glycerol-3-phosphate dehydrogenase: glpD (L1P09_19760).
  sn-Glycerol 3-phosphate <=> 1-Acyl-sn-glycerol 3-phosphate. Acyl phosphate + sn-Glycerol 3-phosphate <=> 1-Acyl-sn-glycerol 3-phosphate + Orthophosphate (R12241, EC 2.3.1.275). Catalysed by acyl phosphate:glycerol-3-phosphate acyltransferase: plsY (L1P09_01835).
  1,2-Diacyl-sn-glycerol <=> Phosphatidate. ATP + 1,2-Diacyl-sn-glycerol <=> ADP + Phosphatidate (R02240, EC 2.7.1.107). Catalysed by diacylglycerol kinase (ATP): L1P09_05455.
  3-(Methylthio)propanoate <=> 1,2-Dihydroxy-5-(methylthio)pent-1-en-3-one. 1,2-Dihydroxy-5-(methylthio)pent-1-en-3-one + Oxygen <=> 3-(Methylthio)propanoate + Formate + CO (R07363, EC 1.13.11.53). Catalysed by 1,2-dihydroxy-3-keto-5-methylthiopentene dioxygenase: L1P09_06435.
  Ethanolamine <=> Acetaldehyde. Ethanolamine <=> Acetaldehyde + Ammonia (R00749, EC 4.3.1.7). Catalysed by ethanolamine ammonia-lyase large subunit: L1P09_02610; ethanolamine ammonia-lyase small subunit: eutC (L1P09_02605).
  CDP-diacylglycerol <=> Phosphatidylglycerophosphate. CDP-diacylglycerol + sn-Glycerol 3-phosphate <=> CMP + Phosphatidylglycerophosphate (R01801, EC 2.7.8.5). Catalysed by CDP-diacylglycerol---glycerol-3-phosphate 3-phosphatidyltransferase: pgsA (L1P09_08125).
  Phosphatidylglycerophosphate <=> Phosphatidylglycerol. Phosphatidylglycerophosphate + H2O <=> Phosphatidylglycerol + Orthophosphate (R02029, EC 3.1.3.27). Catalysed by phosphatidylglycerophosphatase A: L1P09_02510.
  Cardiolipin <=> Phosphatidylglycerol. 2 Phosphatidylglycerol <=> Cardiolipin + Glycerol (R07390, EC 2.7.8.-). Catalysed by cardiolipin synthase A/B: clsB (L1P09_13070), L1P09_20355, cls (L1P09_25075).
  Cardiolipin <=> Phosphatidylglycerol. Phosphatidylglycerol + Phosphatidylethanolamine <=> Cardiolipin + Ethanolamine (R11062, EC 2.7.8.-). Catalysed by cardiolipin synthase C: L1P09_24620.
  D-Glucose 6-phosphate <=> D-Glucose. ATP + D-Glucose <=> ADP + D-Glucose 6-phosphate (R00299, EC 2.7.1.2). Catalysed by glucokinase: L1P09_04655.
  D-Glucose 6-phosphate <=> D-Fructose 6-phosphate (R00771, EC 5.3.1.9). Catalysed by glucose-6-phosphate isomerase: pgi.
  Glutathione <=> Cys-Gly. Glutathione + H2O <=> Cys-Gly + L-Glutamate (R00494, EC 3.4.19.13). Catalysed by gamma-glutamyltranspeptidase / glutathione hydrolase: ggt (L1P09_13815), ggt (L1P09_21350).
  Cys-Gly <=> Glycine + L-Cysteine. Cys-Gly + H2O <=> L-Cysteine + Glycine (R00899, EC 3.4.11.1, 3.4.11.2). Catalysed by leucyl aminopeptidase: L1P09_04535; aminopeptidase N: pepN (L1P09_07185).
  Glutathione <=> (5-L-Glutamyl)-L-amino acid. Glutathione + L-Amino acid <=> Cys-Gly + (5-L-Glutamyl)-L-amino acid (R01262, EC 2.3.2.2). Catalysed by gamma-glutamyltranspeptidase / glutathione hydrolase: ggt.
  Glutathione <=> R-S-Glutathione. RX + Glutathione <=> Halide + R-S-Glutathione (R03522, EC 2.5.1.18). Catalysed by glutathione S-transferase: L1P09_00760, L1P09_06380, L1P09_10265, L1P09_14565, L1P09_18555, L1P09_19295.
  R-S-Glutathione <=> R-S-Cysteinylglycine. R-S-Glutathione + H2O <=> R-S-Cysteinylglycine + L-Glutamate (R03916, EC 2.3.2.2). Catalysed by gamma-glutamyltranspeptidase / glutathione hydrolase: ggt.
  R-S-Cysteinylglycine <=> S-Substituted L-cysteine. R-S-Cysteinylglycine + H2O <=> S-Substituted L-cysteine + Glycine (R04951, EC 3.4.11.1, 3.4.11.2). Catalysed by leucyl aminopeptidase: L1P09_04535; aminopeptidase N: pepN.
  Glutathione disulfide <=> Glutathione. 2 Glutathione + NADP+ <=> Glutathione disulfide + NADPH + H+ (R00115, EC 1.8.1.7). Catalysed by glutathione reductase (NADPH): gorA (L1P09_15120).
  Glutathione <=> 5-Oxoproline + Cys-Gly. Glutathione <=> Cys-Gly + 5-Oxoproline (R11861, EC 4.3.2.7). Catalysed by glutathione-specific gamma-glutamylcyclotransferase: L1P09_24230.
  Glutathione disulfide <=> Glutathione. Hydrogen peroxide + 2 Glutathione <=> Glutathione disulfide + 2 H2O (R00274, EC 1.11.1.9). Catalysed by glutathione peroxidase: L1P09_03725, L1P09_05685, L1P09_18675.
  L-Fuculose 1-phosphate <=> Glycerone phosphate. L-Fuculose 1-phosphate <=> Glycerone phosphate + (S)-Lactaldehyde (R02262, EC 4.1.2.17). Catalysed by L-fuculose-phosphate aldolase: L1P09_07270.
  Nitroalkane <=> Nitrite. Ethylnitronate + Oxygen + Reduced FMN <=> Acetaldehyde + Nitrite + FMN + H2O (R00025, EC 1.13.12.16). Catalysed by nitronate monooxygenase: L1P09_15155.
  Peptide <=> L-Proline. Peptide + H2O <=> L-Proline + Peptide (R00135, EC 3.4.11.5). Catalysed by proline iminopeptidase: pip (L1P09_23305).
  4-Hydroxy-2-oxoglutarate <=> Glyoxylate. 4-Hydroxy-2-oxoglutarate <=> Pyruvate + Glyoxylate (R00470, EC 4.1.3.42). Catalysed by 2-dehydro-3-deoxyphosphogluconate aldolase / (4S)-4-hydroxy-2-oxoglutarate aldolase: L1P09_04720.
  L-Asparagine <=> L-Aspartate. L-Asparagine + H2O <=> L-Aspartate + Ammonia (R00485, EC 3.5.1.1, 3.5.1.38). Catalysed by L-asparaginase: L1P09_02385, L1P09_19305; glutamin-(asparagin-)ase: L1P09_10010.
  Nitrile <=> Ammonia. Nitrile + 2 H2O <=> Carboxylate + Ammonia (R00540, EC 3.5.5.1). Catalysed by nitrilase: L1P09_15210.
